Model Exported from COBRA Toolbox (duartetorreserick/Genome-scale_metabolic_reconstruction): L-lysine biosynthesis I
Organism: an organism or community that the file does not name
5 reactions and 8 genes.
The model file names no subsystems; reactions are grouped by the subsystem or pathway that their identifiers have in BiGG, VMH, KEGG or MetaCyc, so a group may be only a fragment of its pathway.

1. L-Aspartate-4-semialdehyde hydro-lyase (adding pyruvate and, EC 4.3.3.7
   pyruvate + L-aspartate 4-semialdehyde -> H+ + H2O + (2S,4S)-4-hydroxy-2,3,4,5-tetrahydrodipicolinate  (cytosol)
   Genes: G_PHVUL.010G085500 or G_PHVUL.008G075400
   KEGG R10147

2. ATP:L-aspartate 4-phosphotransferase, EC 2.7.2.4
   ATP + L-aspartate -> ADP + L-aspartyl-4-phosphate  (cytosol)
   Genes: G_PHVUL.011G012000 or G_PHVUL.004G070100 or G_PHVUL.001G265600
   Rhea 23779; KEGG R00480

3. L-Aspartate-4-semialdehyde:NADP+ oxidoreductase (phosphorylating), EC 1.2.1.11
   phosphate + NADP+ + L-aspartate 4-semialdehyde <-> H+ + NADPH + L-aspartyl-4-phosphate  (cytosol)
   Genes: G_PHVUL.002G323900
   Rhea 24287; KEGG R02291

4. LL-2,6-Diaminoheptanedioate 2-epimerase, EC 5.1.1.7
   L,L-diaminopimelate -> meso-diaminopimelate  (cytosol)
   Genes: G_PHVUL.001G170900
   Rhea 15396; KEGG R02735

5. meso-2,6-Diaminoheptanedioate carboxy-lyase, EC 4.1.1.20
   H+ + meso-diaminopimelate -> CO2 + L-lysine  (cytosol)
   Genes: G_PHVUL.001G177300
   Rhea 15102; KEGG R00451